One subsystem of AGORA2 Salmonella enterica subsp enterica serovar Enteritidis str 81 2625, a genome-scale metabolic model of Salmonella enterica subsp enterica serovar Enteritidis str 81 2625, version 2.01: 11 reactions and 17 genes.

1. S Propane 1 2 diol dehydratase, EC 4.2.1.28
   (S)-propane-1,2-diol → Water + Propanal  (cytosol)
   Genes: SEEE2625_RS25010 or SEEE2625_RS25020 or SEEE2625_RS25015

2. Acetoacetyl Coenzyme A:Acetate Coa-Transferase, EC 6.2.1.16
   Acetoacetate + ATP + Coenzyme A → Acetoacetyl-CoA + AMP + Diphosphate  (cytosol)
   Genes: unknown gene and SEEE2625_RS38820

3. 2-Oxobutanoate formate lyase, EC 2.3.1.54
   2-Oxobutanoate + Coenzyme A → Formate + Propanoyl-CoA  (cytosol)
   Genes: (SEEE2625_RS37295 or SEEE2625_RS28875 or SEEE2625_RS28575 or SEEE2625_RS26520) or SEEE2625_RS28875

4. 2-Methylcitrate Synthase, EC 2.3.3.5
   Water + Oxaloacetate + Propanoyl-CoA → 2-methylcitrate(3-) + Coenzyme A + proton  (cytosol)
   Genes: SEEE2625_RS41515

5. 2-methylcitrate dehydratase, EC 4.2.1.79
   2-methylcitrate(3-) → (Z)-but-2-ene-1,2,3-tricarboxylate + Water  (cytosol)
   Genes: SEEE2625_RS41510

6. 2-methylisocitrate dehydratase, EC 4.2.1.99
   (Z)-but-2-ene-1,2,3-tricarboxylate + Water → (2S,3R)-3-hydroxybutane-1,2,3-tricarboxylate  (cytosol)

7. methylisocitrate lyase, EC 4.1.3.30
   (2S,3R)-3-hydroxybutane-1,2,3-tricarboxylate ⇌ Pyruvate + Succinate  (cytosol)
   Genes: SEEE2625_RS41520

8. Phosphate acetyltransferase, EC 2.3.1.8
   hydrogenphosphate + Propanoyl-CoA → Coenzyme A + Propanoyl phosphate  (cytosol)
   Genes: SEEE2625_RS34965

9. Propionate kinase, EC 2.7.2.1
   ADP + Propanoyl phosphate ⇌ ATP + Propionate  (cytosol)
   Genes: (SEEE2625_RS28880 or SEEE2625_RS34960) or SEEE2625_RS28880 or SEEE2625_RS39590

10. Acetate Coenzyme A Ligase (ADP-Forming), EC 6.2.1.13
   ATP + Coenzyme A + Propionate → ADP + hydrogenphosphate + Propanoyl-CoA  (cytosol)
   Genes: SEEE2625_RS36405 and SEEE2625_RS41505

11. Acetyl Coenzyme A Synthase (Propionate), EC 6.2.1.17
   ATP + Coenzyme A + Propionate → AMP + Propanoyl-CoA + Diphosphate  (cytosol)
   Genes: SEEE2625_RS41505

Subsystem: Propanoate metabolism